One subsystem of AGORA2 Streptococcus agalactiae CCUG 25532, a genome-scale metabolic model of Streptococcus agalactiae CCUG 25532, version 2.01: 174 reactions and 3 genes.

1. 1-hydroxy S-ibuprofen beta-glucuronidase
   1-hydroxy S-ibuprofen-glucuronide + Water → 1-hydroxy S-ibuprofen + D-glucuronate + proton  (cytosol)
   Genes: 1154809.3.2020_56.peg

2. 1-OH-midazolam-glucuronide beta-glucuronidase
   1-OH-midazolam-glucuronide + Water → 1-OH-midazolam + D-glucuronate  (cytosol)
   Genes: 1154809.3.2020_56.peg

3. 2-hydroxy-atorvastatin-acyl-glucuronide beta-glucuronidase
   2-hydroxy-atorvastatin-acyl-glucuronide + Water → 2-hydroxy-atorvastatin-acid / ortho-hydroxy-atorvastatin acid + D-glucuronate + proton  (cytosol)
   Genes: 1154809.3.2020_56.peg

4. 2-hydroxy-atorvastatin-lactone-glucuronide beta-glucuronidase
   2-hydroxy-atorvastatin-lactone-glucuronide + Water → 2-hydroxy-atorvastatin-lactone / ortho-hydroxy-atorvastatin lactone + D-glucuronate  (cytosol)
   Genes: 1154809.3.2020_56.peg

5. 2-hydroxy-S-ibuprofen beta-glucuronidase
   2-hydroxy S-ibuprofen-glucuronide + Water → 2-hydroxy-S-ibuprofen + D-glucuronate + proton  (cytosol)
   Genes: 1154809.3.2020_56.peg

6. 2-Hydroxy Carbamazepine Glucuronide beta-glucuronidase
   2-Hydroxy Carbamazepine Glucuronide + Water → 2-Hydroxycarbamazepine + D-glucuronate  (cytosol)
   Genes: 1154809.3.2020_56.peg

7. 2-Hydroxymetronidazole Glucuronide beta-glucuronidase
   2-Hydroxymetronidazole Glucuronide + Water → 2-Hydroxymetronidazole + D-glucuronate  (cytosol)
   Genes: 1154809.3.2020_56.peg

8. 3-hydroxy S-ibuprofen beta-glucuronidase
   3-hydroxy S-ibuprofen-glucuronide + Water → 3-hydroxy S-ibuprofen + D-glucuronate + proton  (cytosol)
   Genes: 1154809.3.2020_56.peg

9. 3-Hydroxy Carbamazepine Glucuronide beta-glucuronidase
   3-Hydroxy Carbamazepine Glucuronide + Water → 3-Hydroxycarbamazepine + D-glucuronate  (cytosol)
   Genes: 1154809.3.2020_56.peg

10. 3-Hydroxydesloratadine Glucuronide beta-glucuronidase
   3-Hydroxydesloratadine Glucuronide + Water → 3-Hydroxydesloratadine + D-glucuronate  (cytosol)
   Genes: 1154809.3.2020_56.peg

11. 3-Hydroxy N-Desethylamiodarone Glucuronide (3-Hydroxy_MDEA_Glc) (M15) beta-glucuronidase
   3-Hydroxy N-Desethylamiodarone Glucuronide (3-Hydroxy_MDEA_Glc) (M15) + Water → 3-Hydroxy N-Desethylamiodarone (3-Hydroxy_MDEA) (M8) + D-glucuronate  (cytosol)
   Genes: 1154809.3.2020_56.peg

12. 3-Hydroxymorphinan O-Glucuronide beta-glucuronidase
   3-Hydroxymorphinan O-Glucuronide + Water → 3-Hydroxymorphinan + D-glucuronate  (cytosol)
   Genes: 1154809.3.2020_56.peg

13. 4-Dehydroxytempol 1-O-Glucuronide beta-glucuronidase
   4-Dehydroxytempol 1-O-Glucuronide + Water → 4-Dehydroxytempol + D-glucuronate + proton  (cytosol)
   Genes: 1154809.3.2020_56.peg

14. 4-OH-midazolam-glucuronide beta-glucuronidase
   4-OH-midazolam-glucuronide + Water → 4-OH-midazolam + D-glucuronate  (cytosol)
   Genes: 1154809.3.2020_56.peg

15. 4-Hydroxydiclofenac Glucuronide beta-glucuronidase
   4-Hydroxydiclofenac Glucuronide + Water → 4-Hydroxydiclofenac + D-glucuronate + proton  (cytosol)
   Genes: 1154809.3.2020_56.peg

16. 4-Hydroxybenzyl Ketoprofen Glucuronide beta-glucuronidase
   4-Hydroxybenzyl Ketoprofen Glucuronide + Water → 4-Hydroxybenzyl Ketoprofen + D-glucuronate + proton  (cytosol)
   Genes: 1154809.3.2020_56.peg

17. 4-Hydroxy Levamisole Glucuronide beta-glucuronidase
   4-Hydroxy Levamisole Glucuronide + Water → 4-Hydroxy Levamisole (M1) + D-glucuronate  (cytosol)
   Genes: 1154809.3.2020_56.peg

18. 4-Hydroxymethamphetamine Glucuronide beta-glucuronidase
   4-Hydroxymethamphetamine Glucuronide + Water → 4-Hydroxymethamphetamine + D-glucuronate + proton  (cytosol)
   Genes: 1154809.3.2020_56.peg

19. 4-Hydroxypropranolol Glucuronide beta-glucuronidase
   4-Hydroxypropranolol Glucuronide + Water → 4-Hydroxypropanolol + D-glucuronate  (cytosol)
   Genes: 1154809.3.2020_56.peg

20. 4-Hydroxy Triazolam Glucuronide beta-glucuronidase
   4-Hydroxy Triazolam Glucuronide + Water → 4-Hydroxytriazolam + D-glucuronate  (cytosol)
   Genes: 1154809.3.2020_56.peg

21. 4-Hydroxyvoriconazole Glucuronide beta-glucuronidase
   4-Hydroxyvoriconazole Glucuronide + Water → 4-Hydroxyvoriconazole + D-glucuronate + proton  (cytosol)
   Genes: 1154809.3.2020_56.peg

22. 5-hydroxy-fluvastatin-glucuronide beta-glucuronidase
   5-hydroxy-fluvastatin-glucuronide + Water → 5-hydroxy-fluvastatin + D-glucuronate  (cytosol)
   Genes: 1154809.3.2020_56.peg

23. 5-Hydroxy-Sulfapyridine-O-Glucuronide beta-glucuronidase
   5-Hydroxy-Sulfapyridine-O-Glucuronide + Water → 5-Hydroxy-Sulfapyridine + D-glucuronate + proton  (cytosol)
   Genes: 1154809.3.2020_56.peg

24. 6-beta-OH-gliclazide-glucuronide beta-glucuronidase
   6-beta-OH-gliclazide-glucuronide + Water → 6-beta-OH-gliclazide + D-glucuronate  (cytosol)
   Genes: 1154809.3.2020_56.peg

25. 6-hydroxy-fluvastatin-glucuronide beta-glucuronidase
   6-hydroxy-fluvastatin-glucuronide + Water → 6-hydroxy-fluvastatin + D-glucuronate  (cytosol)
   Genes: 1154809.3.2020_56.peg

26. 7-beta-OH-gliclazide beta-glucuronidase
   7-beta-OH-gliclazide-glucuronide + Water → 7-beta-OH-gliclazide + D-glucuronate  (cytosol)
   Genes: 1154809.3.2020_56.peg

27. 7-hydroxy-Efavirenz Glucuronide beta-glucuronidase
   7-hydroxy-Efavirenz Glucuronide + Water → 7-hydroxy-Efavirenz + D-glucuronate + proton  (cytosol)
   Genes: 1154809.3.2020_56.peg

28. 8 14-Dihydroxyefavirenz Glucuronide beta-glucuronidase
   8,14-Dihydroxyefavirenz Glucuronide + Water → 8,14-Dihydroxyefavirenz + D-glucuronate + proton  (cytosol)
   Genes: 1154809.3.2020_56.peg

29. 8-hydroxy-Efavirenz Glucuronide beta-glucuronidase
   8-hydroxy-Efavirenz Glucuronide + Water → 8-hydroxy-Efavirenz + D-glucuronate + proton  (cytosol)
   Genes: 1154809.3.2020_56.peg

30. Acetaminophen glucuronide beta-glucuronidase
   Acetaminophen glucuronide + Water → acetaminophen/ paracetamol + D-glucuronate  (cytosol)
   Genes: 1154809.3.2020_56.peg

31. Acetaminophen Glucuronide beta-glucuronidase
   Acetaminophen Glucuronide + Water → acetaminophen/ paracetamol + D-glucuronate  (cytosol)
   Genes: 1154809.3.2020_56.peg

32. Acetyl 4-Aminobenzoylglycine Glucuronide beta-glucuronidase
   Acetyl 4-Aminobenzoylglycine Glucuronide + Water → Acetyl 4-Aminobenzoylglycine + D-glucuronate  (cytosol)
   Genes: 1154809.3.2020_56.peg

33. 4-Hydroxyalprazolam Glucuronide beta-glucuronidase
   4-Hydroxyalprazolam Glucuronide + Water → 4-Hydroxyalprazolam + D-glucuronate  (cytosol)
   Genes: 1154809.3.2020_56.peg

34. Alpha-Hydroxyalprazolam Glucuronide beta-glucuronidase
   Alpha-Hydroxyalprazolam Glucuronide + Water → Alpha-Hydroxyalprazolam + D-glucuronate  (cytosol)
   Genes: 1154809.3.2020_56.peg

35. Desmethylalfentanil Glucuronide (AM14 Glucuronide) beta-glucuronidase
   Desmethylalfentanil Glucuronide (AM14 Glucuronide) + Water → Desmethylalfentanil (AM14) + D-glucuronate + proton  (cytosol)
   Genes: 1154809.3.2020_56.peg

36. AM1c-glucuronide (cyclosporine) beta-glucuronidase
   AM1c-glucuronide (cyclosporine) + Water → AM1c (cyclosporine) + D-glucuronate  (cytosol)
   Genes: 1154809.3.2020_56.peg

37. N-(4-Hydroxyphenyl)Propanamide Glucuronide (AM5 Glucuronide) beta-glucuronidase
   N-(4-Hydroxyphenyl)Propanamide Glucuronide (AM5 Glucuronide) + Water → N-(4-Hydroxyphenyl)Propanamide (AM5) + D-glucuronate + proton  (cytosol)
   Genes: 1154809.3.2020_56.peg

38. Desmethylnoralfentanil Glucuronide (AM6 Glucuronide) beta-glucuronidase
   Desmethylnoralfentanil Glucuronide (AM6 Glucuronide) + Water → Desmethylnoralfentanil (AM6) + D-glucuronate + proton  (cytosol)
   Genes: 1154809.3.2020_56.peg

39. Carboxylamiodarone Glucuronide (M19) beta-glucuronidase
   Carboxylamiodarone Glucuronide (M19) + Water → Carboxylamiodarone (M12) + D-glucuronate + proton  (cytosol)
   Genes: 1154809.3.2020_56.peg

40. Amiodarone Glucuronide (M16) beta-glucuronidase
   Amiodarone Glucuronide (M16) + Water → Amiodarone + D-glucuronate + proton  (cytosol)
   Genes: 1154809.3.2020_56.peg

41. Amantadine M6 Glucuronide beta-glucuronidase
   Amantadine M6 Glucuronide + Water → Oxidation Product Of M3 M6 + D-glucuronate  (cytosol)
   Genes: 1154809.3.2020_56.peg

42. 4-Aminobenzoylglycine Glucuronide beta-glucuronidase
   4-Aminobenzoylglycine Glucuronide + Water → 4-Aminobenzoylglycine + D-glucuronate  (cytosol)
   Genes: 1154809.3.2020_56.peg

43. atorvastatin-acyl-glucuronide / G2 beta-glucuronidase
   atorvastatin-acyl-glucuronide / G2 → atorvastatin-lactone + D-glucuronate  (cytosol)
   Genes: 1154809.3.2020_56.peg

44. atorvastatin-ether-glucuronide -G1 beta-glucuronidase
   atorvastatin-ether-glucuronide -G1 + 2 Water → atorvastatin-acid + 2 D-glucuronate  (cytosol)
   Genes: 1154809.3.2020_56.peg

45. atorvastatin-lactone-ether-glucuronide / G3 beta-glucuronidase
   atorvastatin-lactone-ether-glucuronide / G3 + Water → atorvastatin-lactone + D-glucuronate  (cytosol)
   Genes: 1154809.3.2020_56.peg

46. Bis-(P-Hydroxy-Phenyl)-Pyridyl-2-Methane Glucuronide beta-glucuronidase
   Bis-(P-Hydroxy-Phenyl)-Pyridyl-2-Methane Glucuronide + Water → (Bis-(P-Hydroxyphenyl)-Pyridyl-2-Methane + D-glucuronate + proton  (cytosol)
   Genes: 1154809.3.2020_56.peg

47. BILR M10 beta-glucuronidase
   BILR M10 + Water → BILR 355 + D-glucuronate + proton  (cytosol)
   Genes: 1154809.3.2020_56.peg

48. BILR M12 beta-glucuronidase
   BILR M12 + Water → BILR M7 + D-glucuronate + proton  (cytosol)
   Genes: 1154809.3.2020_56.peg

49. BILR M15 beta-glucuronidase
   BILR M15 + Water → BILR M14 + D-glucuronate + proton  (cytosol)
   Genes: 1154809.3.2020_56.peg

50. BILR M16 beta-glucuronidase
   BILR M16 + Water → BILR 355 + D-glucuronate + proton  (cytosol)
   Genes: 1154809.3.2020_56.peg

51. Bosentan Glucuronide beta-glucuronidase
   Bosentan Glucuronide + Water → Bosentan + D-glucuronate + proton  (cytosol)
   Genes: 1154809.3.2020_56.peg

52. Benzoic Acid Glucuronide beta-glucuronidase
   Benzoic Acid Glucuronide + Water → benzoate + D-glucuronate + proton  (cytosol)
   Genes: 1154809.3.2020_56.peg

53. S-carboxy ibuprofen beta-glucuronidase
   S-carboxy ibuprofen glucuronide + Water → S-carboxy ibuprofen + D-glucuronate + proton  (cytosol)
   Genes: 1154809.3.2020_56.peg

54. Carbamazepine Glucuronide beta-glucuronidase
   Carbamazepine Glucuronide + Water → Carbamazepine + D-glucuronate  (cytosol)
   Genes: 1154809.3.2020_56.peg

55. CD6168 Glucuronide beta-glucuronidase
   CD6168 Glucuronide + Water → CD6168 + D-glucuronate + 2 proton  (cytosol)
   Genes: 1154809.3.2020_56.peg

56. Chloramphenicol 3-Glucuronide beta-glucuronidase
   Chloramphenicol 3-Glucuronide + Water → Chloramphenicol + D-glucuronate  (cytosol)
   Genes: 1154809.3.2020_56.peg

57. Chloramphenicol Microbiota nitroreduction
   Chloramphenicol + proton + Nicotinamide adenine dinucleotide phosphate - reduced ⇌ Water + Nicotinamide adenine dinucleotide phosphate + Nitrosochloramphenicol  (cytosol)
   Genes: 1154809.3.874.peg

58. Carboxycelecoxib Glucuronide beta-glucuronidase
   Carboxycelecoxib Glucuronide + Water → Carboxycelecoxib + D-glucuronate + proton  (cytosol)
   Genes: 1154809.3.2020_56.peg

59. Celecoxib Glucuronide beta-glucuronidase
   Celecoxib Glucuronide + Water → Celecoxib + D-glucuronate  (cytosol)
   Genes: 1154809.3.2020_56.peg

60. Clopidogrel Acyl-Beta-D-Glucuronide beta-glucuronidase
   Clopidogrel Acyl-Beta-D-Glucuronide + Water → Clopidogrel Carboxylic Acid + D-glucuronate  (cytosol)
   Genes: 1154809.3.2020_56.peg

61. cerivastatin-M1-glucuronide beta-glucuronidase
   cerivastatin-M1-glucuronide + Water → cerivastatin-M1 + D-glucuronate  (cytosol)
   Genes: 1154809.3.2020_56.peg

62. cerivastatin-M23-glucuronide beta-glucuronidase
   cerivastatin-M23-glucuronide + Water → cerivastatin-M23 + D-glucuronate  (cytosol)
   Genes: 1154809.3.2020_56.peg

63. Clonazepam Microbiota nitroreduction
   Clonazepam + 3 proton + 3 Nicotinamide adenine dinucleotide phosphate - reduced ⇌ 7-Aminoclonazepam + 2 Water + 3 Nicotinamide adenine dinucleotide phosphate  (cytosol)
   Genes: 1154809.3.874.peg

64. Deaminated Amiodarone Glucuronide (M14) beta-glucuronidase
   Deaminated Amiodarone Glucuronide (M14) + Water → Deaminated Amiodarone (M5) + D-glucuronate  (cytosol)
   Genes: 1154809.3.2020_56.peg

65. Diclofenac Acyl Glucuronide beta-glucuronidase
   Diclofenac Acyl Glucuronide + Water → Diclofenac + D-glucuronate + proton  (cytosol)
   Genes: 1154809.3.2020_56.peg

66. Di-N-Desethylamiodarone Glucuronide Conjugate (DDEA_Glc) beta-glucuronidase
   Di-N-Desethylamiodarone Glucuronide Conjugate (DDEA_Glc) + Water → Di-N-Desethylamiodarone (DDEA) + D-glucuronate  (cytosol)
   Genes: 1154809.3.2020_56.peg

67. Desmethylastemozole Glucuronide beta-glucuronidase
   Desmethylastemozole Glucuronide + Water → Desmethylastemizole + D-glucuronate  (cytosol)
   Genes: 1154809.3.2020_56.peg

68. Cytidine Deaminase (Gemcitabine)
   Gemcitabine + Water + proton → 2,2-Difluorodeoxyuridine + Ammonium  (cytosol)
   Genes: 1154809.3.1788.peg

69. Digoxin 16-Glucuronide beta-glucuronidase
   Digoxin 16-Glucuronide + Water → Digoxin + D-glucuronate + proton  (cytosol)
   Genes: 1154809.3.2020_56.peg

70. Deleobuvir Glucuronide beta-glucuronidase
   Deleobuvir Glucuronide + Water → Deleobuvir + D-glucuronate + 2 proton  (cytosol)
   Genes: 1154809.3.2020_56.peg

71. Donepezil Metabolite M11 beta-glucuronidase
   Donepezil Metabolite M11 + Water → 6-O-Desmethyldonepezil + D-glucuronate  (cytosol)
   Genes: 1154809.3.2020_56.peg

72. Donepezil Metabolite M12 beta-glucuronidase
   Donepezil Metabolite M12 + Water → 5-O-Desmethyl Donepezil + D-glucuronate  (cytosol)
   Genes: 1154809.3.2020_56.peg

73. Donepezil Metabolite M13 beta-glucuronidase
   Donepezil Metabolite M13 + Water → Donepezil Metabolite M9 + D-glucuronate  (cytosol)
   Genes: 1154809.3.2020_56.peg

74. Donepezil Metabolite M14 beta-glucuronidase
   Donepezil Metabolite M14 + Water → Donepezil Metabolite M9 + D-glucuronate  (cytosol)
   Genes: 1154809.3.2020_56.peg

75. Etravarine Dihydroxylated Glucuronide beta-glucuronidase
   Etravarine Dihydroxylated Glucuronide + Water → Etravarine Dihydroxylated (M4, M5, M6) + D-glucuronate + proton  (cytosol)
   Genes: 1154809.3.2020_56.peg

76. Dihydroxyvoriconazole Glucuronide beta-glucuronidase
   Dihydroxyvoriconazole Glucuronide + Water → Dihydroxyvoriconazole + D-glucuronate + proton  (cytosol)
   Genes: 1154809.3.2020_56.peg

77. Dextrorphan O-Glucuronide beta-glucuronidase
   Dextrorphan O-Glucuronide + Water → Dextrorphan + D-glucuronate + proton  (cytosol)
   Genes: 1154809.3.2020_56.peg

78. Efavirenz Glucuronide beta-glucuronidase
   Efavirenz Glucuronide + Water → Efavirenz + D-glucuronate + proton  (cytosol)
   Genes: 1154809.3.2020_56.peg

79. Eltrombopag Glucuronide (M2) beta-glucuronidase
   Eltrombopag Glucuronide (M2) + Water → Eltrombopag + D-glucuronate + proton  (cytosol)
   Genes: 1154809.3.2020_56.peg

80. Eltrombopag M4 (Glucuronide Conjugate) beta-glucuronidase
   Eltrombopag M4 (Glucuronide Conjugate) + Water → D-glucuronate + proton + Sb_Y (Intermediate Of M4)  (cytosol)
   Genes: 1154809.3.2020_56.peg

81. Estradiol-17-glucuronide beta-glucuronidase
   17beta-estradiol 3-glucosiduronic acid + Water → Estradiol c + D-glucuronate + proton  (cytosol)
   Genes: 1154809.3.2020_56.peg

82. Estriol-16-glucuronide beta-glucuronidase
   16-Glucuronide-estriol + Water → Estriol c + D-glucuronate + proton  (cytosol)
   Genes: 1154809.3.2020_56.peg

83. Estrone-3-glucuronide beta-glucuronidase
   estrone 3-glucosiduronic acid + Water → Estrone cytosol + D-glucuronate + proton  (cytosol)
   Genes: 1154809.3.2020_56.peg

84. Ezetimibe Glucuronide beta-glucuronidase
   Ezetimibe Glucuronide + Water → Ezetimibe + D-glucuronate  (cytosol)
   Genes: 1154809.3.2020_56.peg

85. fluvstatin-glucuronide beta-glucuronidase
   fluvstatin-glucuronide + Water → fluvastatin + D-glucuronate  (cytosol)
   Genes: 1154809.3.2020_56.peg

86. des-isopropyl-dihydro-fluvastatin-tetranor-glucuronide beta-glucuronidase
   des-isopropyl-dihydro-fluvastatin-tetranor-glucuronide + Water → des-isopropyl-dihydro-fluvastatin-tetranor + D-glucuronate  (cytosol)
   Genes: 1154809.3.2020_56.peg

87. Galantamine Glucuronide beta-glucuronidase
   Galantamine Glucuronide + Water → D-glucuronate + Galantamine  (cytosol)
   Genes: 1154809.3.2020_56.peg

88. Gemfibrozil 1-O-Beta-Glucuronide beta-glucuronidase
   Gemfibrozil 1-O-Beta-Glucuronide + Water → D-glucuronate + Gemfibrozil + proton  (cytosol)
   Genes: 1154809.3.2020_56.peg

89. M3 Glucuronide beta-glucuronidase
   M3 Glucuronide + Water → D-glucuronate + Gemfibrozil M3 (Benzoic Acid Metabolite) + proton  (cytosol)
   Genes: 1154809.3.2020_56.peg

90. M2 Glucuronide beta-glucuronidase
   M2 Glucuronide + Water → D-glucuronate + Gemfibrozil M2 (Benzyl Alcohol Metabolite) + proton  (cytosol)
   Genes: 1154809.3.2020_56.peg

91. M1 Glucuronide beta-glucuronidase
   M1 Glucuronide + Water → D-glucuronate + Gemfibrozil M1 (4-Ring Hydroxylated Metabolite) + proton  (cytosol)
   Genes: 1154809.3.2020_56.peg

92. glucuronide-thiomethyl-acetaminophen conjugate beta-glucuronidase
   glucuronide-thiomethyl-acetaminophen conjugate + Water → D-glucuronate + thiomethyl-conjugate-acetaminophen  (cytosol)
   Genes: 1154809.3.2020_56.peg

93. Hesperetin 3 7-Diglucuronide beta-glucuronidase
   Water + Hesperetin 3,7-Diglucuronide → D-glucuronate + Hesperetin 7-O-Glucuronide (Aglycone Of Hesperidin)  (cytosol)
   Genes: 1154809.3.2020_56.peg

94. Hesperetin 7-O-Glucuronide (Aglycone Of Hesperidin) beta-glucuronidase
   Water + Hesperetin 7-O-Glucuronide (Aglycone Of Hesperidin) → D-glucuronate + Hesperetin  (cytosol)
   Genes: 1154809.3.2020_56.peg

95. Hesperetin 3 7-Diglucuronide beta-glucuronidase
   Water + Hesperetin 3,7-Diglucuronide → D-glucuronate + Hesperetin 3-O-Glucuronide (Aglycone Of Hesperidin)  (cytosol)
   Genes: 1154809.3.2020_56.peg

96. Hesperetin 3-O-Glucuronide (Aglycone Of Hesperidin) beta-glucuronidase
   Water + Hesperetin 3-O-Glucuronide (Aglycone Of Hesperidin) → D-glucuronate + Hesperetin  (cytosol)
   Genes: 1154809.3.2020_56.peg

97. Hesperetin 3-O-Glucuronide 7-Sulfate beta-glucuronidase
   Water + Hesperetin 3-O-Glucuronide 7-Sulfate → D-glucuronate + proton + Hesperetin 7-O-Sulfate  (cytosol)
   Genes: 1154809.3.2020_56.peg

98. Hesperetin 7-O-Glucuronide 3-Sulfate beta-glucuronidase
   Water + Hesperetin 7-O-Glucuronide 3-Sulfate → D-glucuronate + proton + Hesperetin 3-O-Sulfate  (cytosol)
   Genes: 1154809.3.2020_56.peg

99. ibuprofen acyl glucuronide beta-glucuronidase
   Water + ibuprofen acyl glucuronide → D-glucuronate + proton + ibuprofen-S  (cytosol)
   Genes: 1154809.3.2020_56.peg

100. Indomethacin Glucuronide beta-glucuronidase
   Water + Indomethacin Glucuronide → D-glucuronate + proton + Indomethacin  (cytosol)
   Genes: 1154809.3.2020_56.peg

101. Indanyl Glucuronide M1 beta-glucuronidase
   Water + Indanyl Glucuronide M1 → D-glucuronate + proton + Indinavir  (cytosol)
   Genes: 1154809.3.2020_56.peg

102. Isosorbide 5-Mononitrate 2-Beta-D-Glucuronide beta-glucuronidase
   Water + Isosorbide 5-Mononitrate 2-Beta-D-Glucuronide → D-glucuronate + Isosorbide 5-Mononitrate  (cytosol)
   Genes: 1154809.3.2020_56.peg

103. Ketoprofen Glucuronide beta-glucuronidase
   Water + Ketoprofen Glucuronide → D-glucuronate + proton + Ketoprofen (2-(3-Benzoylphenyl)Propionic Acid)  (cytosol)
   Genes: 1154809.3.2020_56.peg

104. Losartan-N1-glucuronide beta-glucuronidase
   Water + Losartan-N1-glucuronide → D-glucuronate + proton + Losartan  (cytosol)
   Genes: 1154809.3.2020_56.peg

105. Losartan-M4 (glucuronide derivative) beta-glucuronidase
   Water + Losartan-M4 (glucuronide derivative) → D-glucuronate + proton + Losartan-E3174/ losartan-M6  (cytosol)
   Genes: 1154809.3.2020_56.peg

106. Losartan-N2-glucuronide / Losartan-M7 beta-glucuronidase
   Water + Losartan-N2-glucuronide / Losartan-M7 → D-glucuronate + proton + Losartan  (cytosol)
   Genes: 1154809.3.2020_56.peg

107. Midazolam-glucuronide beta-glucuronidase
   Water + Midazolam-Glucuronide → D-glucuronate + proton + Midazolam  (cytosol)
   Genes: 1154809.3.2020_56.peg

108. Midazolam Glucuronide beta-glucuronidase
   Water + Midazolam Glucuronide → D-glucuronate + Midazolam  (cytosol)
   Genes: 1154809.3.2020_56.peg

109. Misonidazole Glucuronide beta-glucuronidase
   Water + Misonidazole Glucuronide → D-glucuronate + Misonidazole  (cytosol)
   Genes: 1154809.3.2020_56.peg

110. Morphine 3-Glucuronide beta-glucuronidase
   Water + Morphine 3-Glucuronide → D-glucuronate + proton + Morphine  (cytosol)
   Genes: 1154809.3.2020_56.peg

111. Morphine 6-Glucuronide beta-glucuronidase
   Water + Morphine 6-Glucuronide → D-glucuronate + proton + Morphine  (cytosol)
   Genes: 1154809.3.2020_56.peg

112. Metronidazole Beta-D-Glucuronide beta-glucuronidase
   Water + Metronidazole Beta-D-Glucuronide → D-glucuronate + Metronidazole  (cytosol)
   Genes: 1154809.3.2020_56.peg

113. Nisoldipine (M5) Glucuronide beta-glucuronidase
   Water + Nisoldipine (M5) Glucuronide → D-glucuronate + proton + Nisoldipine (M5)  (cytosol)
   Genes: 1154809.3.2020_56.peg

114. Norverapamil Glucuronide beta-glucuronidase
   Water + proton + Norverapamil Glucuronide → D-glucuronate + Norverapamil  (cytosol)
   Genes: 1154809.3.2020_56.peg

115. Nitrazepam Microbiota nitroreduction
   3 proton + 3 Nicotinamide adenine dinucleotide phosphate - reduced + Nitrazepam, Benzalin, Neozepam ⇌ 7-Amino Nitrozepam + 2 Water + 3 Nicotinamide adenine dinucleotide phosphate  (cytosol)
   Genes: 1154809.3.874.peg

116. N-Hydroxylated Phenacetin Glucuronide beta-glucuronidase
   N-Hydroxylated Phenacetin Glucuronide + Water → N-Hydroxylated Phenacetin + D-glucuronate  (cytosol)
   Genes: 1154809.3.2020_56.peg

117. O-Desmethylepigalantamine Glucuronide beta-glucuronidase
   Water + O-Desmethylepigalantamine Glucuronide → D-glucuronate + O-Desmethylepigalantamine  (cytosol)
   Genes: 1154809.3.2020_56.peg

118. O-Desmethylgalantamine Glucuronide beta-glucuronidase
   Water + O-Desmethylgalantamine Glucuronide → D-glucuronate + O-Desmethylgalantamine  (cytosol)
   Genes: 1154809.3.2020_56.peg

119. Etravarine Monohydroxylated Glucuronide (M7) beta-glucuronidase
   Water + Etravarine Monohydroxylated Glucuronide (M7) → D-glucuronate + proton + Etravarine Monohydroxylated (M1, M2, M3)  (cytosol)
   Genes: 1154809.3.2020_56.peg

120. Phenobarbital O-Glucuronide beta-glucuronidase
   Water + Phenobarbital O-Glucuronide → D-glucuronate + P-Hydroxyphenobarbital  (cytosol)
   Genes: 1154809.3.2020_56.peg

121. 3-(3-Hydroxyphenyl)Propionate Glucuronide beta-glucuronidase
   Water + 3-(3-Hydroxyphenyl)Propionate Glucuronide → D-glucuronate + p-hydroxyphenylpropionic acid  (cytosol)
   Genes: 1154809.3.2020_56.peg

122. Phenacetin Glucuronide beta-glucuronidase
   Water + Phenacetin Glucuronide → N-Hydroxylated Phenacetin + D-glucuronate  (cytosol)
   Genes: 1154809.3.2020_56.peg

123. Probenecid Acyl Beta-D-Glucuronide beta-glucuronidase
   Water + Probenecid Acyl Beta-D-Glucuronide → D-glucuronate + proton + Probenecid  (cytosol)
   Genes: 1154809.3.2020_56.peg

124. Prontosil Glucuronide beta-glucuronidase
   Water + Prontosil Glucuronide → D-glucuronate + Prontosil  (cytosol)
   Genes: 1154809.3.2020_56.peg

125. Propranolol Glucuronide beta-glucuronidase
   Water + Propranolol Glucuronide → D-glucuronate + Propranolol  (cytosol)
   Genes: 1154809.3.2020_56.peg

126. Paroxetine Mii Glucuronide beta-glucuronidase
   Water + Paroxetine Mii Glucuronide → D-glucuronate + proton + Paroxetine Mii  (cytosol)
   Genes: 1154809.3.2020_56.peg

127. Paroxetine Mi Glucuronide beta-glucuronidase
   Water + Paroxetine Mi Glucuronide → D-glucuronate + proton + Paroxetine Mi  (cytosol)
   Genes: 1154809.3.2020_56.peg

128. pitavastatin-glucuronide beta-glucuronidase
   2 Water + pitavastatin-glucuronide → 2 D-glucuronate + 2 proton + pitavastatin  (cytosol)
   Genes: 1154809.3.2020_56.peg

129. pravastatin glucuronide beta-glucuronidase
   Water + pravastatin glucuronide → D-glucuronate + pravastatin  (cytosol)
   Genes: 1154809.3.2020_56.peg

130. Lactam N-Glucuronide Of R406 beta-glucuronidase
   Water + Lactam N-Glucuronide Of R406 → D-glucuronate + proton + R406  (cytosol)
   Genes: 1154809.3.2020_56.peg

131. Glucuronide R529 beta-glucuronidase
   Water + Glucuronide R529 → D-glucuronate + proton + R529  (cytosol)
   Genes: 1154809.3.2020_56.peg

132. Regorafenib-glucuronide beta-glucuronidase
   Water + regorafenib-N-ß-glucuronide → D-glucuronate + proton + Regorafenib  (cytosol)
   Genes: 1154809.3.2020_56.peg

133. Repaglinide Acyl-Beta-D-Glucuronide beta-glucuronidase
   Water + Repaglinide Acyl-Beta-D-Glucuronide → D-glucuronate + proton + Repaglinide  (cytosol)
   Genes: 1154809.3.2020_56.peg

134. SKF 104557 Carbamyl Glucuronide beta-glucuronidase
   Water + SKF 104557 Carbamyl Glucuronide → Carbon dioxide + D-glucuronate + proton + SKF 104557 (N-Despropyl Ropinirole)  (cytosol)
   Genes: 1154809.3.2020_56.peg

135. SKF 96990 Glucuronide beta-glucuronidase
   Water + SKF 96990 Glucuronide → D-glucuronate + SKF 96990  (cytosol)
   Genes: 1154809.3.2020_56.peg

136. SKF 89124 Glucuronide beta-glucuronidase
   Water + SKF 89124 Glucuronide → D-glucuronate + Hydroxy Ropinirole  (cytosol)
   Genes: 1154809.3.2020_56.peg

137. rosuvastatin-glucuronide beta-glucuronidase
   2 Water + rosuvastatin-glucuronide → 2 D-glucuronate + 2 proton + rosuvastatin  (cytosol)
   Genes: 1154809.3.2020_56.peg

138. R-6-Hydroxywarfarin Glucuronate beta-glucuronidase
   R-6-Hydroxywarfarin Glucuronate + Water → R-6-Hydroxywarfarin + D-glucuronate + 2 proton  (cytosol)
   Genes: 1154809.3.2020_56.peg

139. R-7-Hydroxy Warfarin Glucuronate beta-glucuronidase
   R-7-Hydroxy Warfarin Glucuronate + Water → R-7-Hydroxywarfarin + D-glucuronate + 2 proton  (cytosol)
   Genes: 1154809.3.2020_56.peg

140. R-8-Hydroxywarfarin Glucuronate beta-glucuronidase
   R-8-Hydroxywarfarin Glucuronate + Water → R-8-Hydroxywarfarin + D-glucuronate + 2 proton  (cytosol)
   Genes: 1154809.3.2020_56.peg

141. SCH 488128 beta-glucuronidase
   Water + SCH 488128 → Ezetimibe + D-glucuronate  (cytosol)
   Genes: 1154809.3.2020_56.peg

142. SCH 57871 Glucuronide beta-glucuronidase
   Water + SCH 57871 Glucuronide → D-glucuronate + SCH 57871  (cytosol)
   Genes: 1154809.3.2020_56.peg

143. Nw 1689 Acyl Glucuronide beta-glucuronidase
   Water + Nw 1689 Acyl Glucuronide → D-glucuronate + proton + Nw 1689 (N-Dealkylated Safinamide)  (cytosol)
   Genes: 1154809.3.2020_56.peg

144. Sulfathiazole Glucuronide beta-glucuronidase
   Water + Sulfathiazole Glucuronide → D-glucuronate + Sulfathiazole  (cytosol)
   Genes: 1154809.3.2020_56.peg

145. simvastatin-acyl-glucuronide beta-glucuronidase
   Water + simvastatin-acyl-glucuronide → D-glucuronate + proton + simvastatin dihydroxy acid form  (cytosol)
   Genes: 1154809.3.2020_56.peg

146. 2-Sulfamoylacetylphenol Glucuronide beta-glucuronidase
   Water + 2-Sulfamoylacetylphenol Glucuronide → D-glucuronate + proton + 2-Sulfamoylacetylphenol  (cytosol)
   Genes: 1154809.3.2020_56.peg

147. SN38 glucuronide beta-glucuronidase
   Water + SN38 glucuronide → D-glucuronate + proton + SN-38  (cytosol)
   Genes: 1154809.3.2020_56.peg

148. Sulfinpyrazone Glucuronide beta-glucuronidase
   Water + Sulfinpyrazone Glucuronide → D-glucuronate + Sulfinpyrazone  (cytosol)
   Genes: 1154809.3.2020_56.peg

149. Sulfinpyrazone Sulfone Glucuronide beta-glucuronidase
   Water + Sulfinpyrazone Sulfone Glucuronide → D-glucuronate + Sulfinpyrazone Sulfone  (cytosol)
   Genes: 1154809.3.2020_56.peg

150. Sitagliptin M3 (Ether Glucuronide Conjugate Of A Hydroxylated Derivative) beta-glucuronidase
   Water + Sitagliptin M3 (Ether Glucuronide Conjugate Of A Hydroxylated Derivative) → D-glucuronate + Sitagliptin  (cytosol)
   Genes: 1154809.3.2020_56.peg

151. Sitagliptin M4 (N-Carbomyl Glucuronide Conjugate) beta-glucuronidase
   Water + proton + Sitagliptin M4 (N-Carbomyl Glucuronide Conjugate) → Carbon dioxide + D-glucuronate + Sitagliptin  (cytosol)
   Genes: 1154809.3.2020_56.peg

152. S-4-Hydroxywarfarin Glucuronate beta-glucuronidase
   S-4-Hydroxywarfarin Glucuronate + Water → S-4-Hydroxywarfarin + D-glucuronate + 2 proton  (cytosol)
   Genes: 1154809.3.2020_56.peg

153. S-6-Hydroxywarfarin Glucuronate beta-glucuronidase
   S-6-Hydroxywarfarin Glucuronate + Water → S-6-Hydroxywarfarin + D-glucuronate + 2 proton  (cytosol)
   Genes: 1154809.3.2020_56.peg

154. N-(2-Methyl-3-Chlorophenyl)-Anthranilic Acid beta-glucuronidase
   Water + N-(2-Methyl-3-Chlorophenyl)-Anthranilic Acid → D-glucuronate + proton + Tolfenamic Acid  (cytosol)
   Genes: 1154809.3.2020_56.peg

155. Troglitazone Glucuronide beta-glucuronidase
   Water + Troglitazone Glucuronide → D-glucuronate + Troglitazone  (cytosol)
   Genes: 1154809.3.2020_56.peg

156. N-(2-Hydroxymethyl-3-Chlorophenyl)-Anthranilic Acid beta-glucuronidase
   Water + N-(2-Hydroxymethyl-3-Chlorophenyl)-Anthranilic Acid → D-glucuronate + proton + Tolfenamic Acid 2  (cytosol)
   Genes: 1154809.3.2020_56.peg

157. N-(2-Hydroxymethyl-3-Chloro-4-Hydroxyphenyl)-Anthranilic Acid beta-glucuronidase
   Water + N-(2-Hydroxymethyl-3-Chloro-4-Hydroxyphenyl)-Anthranilic Acid → D-glucuronate + proton + Tolfenamic Acid 2A  (cytosol)
   Genes: 1154809.3.2020_56.peg

158. N-(2-Formyl-3-Chlorophenyl) Anthranilic Acid beta-glucuronidase
   Water + N-(2-Formyl-3-Chlorophenyl) Anthranilic Acid → D-glucuronate + proton + Tolfenamic Acid 3  (cytosol)
   Genes: 1154809.3.2020_56.peg

159. Tolfenamic Acid M4A beta-glucuronidase
   Water + Tolfenamic Acid M4A → D-glucuronate + proton + Tolfenamic Acid 1A  (cytosol)
   Genes: 1154809.3.2020_56.peg

160. N-(2-Methyl-3- Chloro-4-Hydroxyphenyl)-Anthranilic Acid beta-glucuronidase
   Water + N-(2-Methyl-3- Chloro-4-Hydroxyphenyl)-Anthranilic Acid → D-glucuronate + proton + Tolfenamic Acid 1A  (cytosol)
   Genes: 1154809.3.2020_56.peg

161. Tolfenamic Acid M5A beta-glucuronidase
   Water + Tolfenamic Acid M5A → D-glucuronate + Tolfenamic Acid 1B  (cytosol)
   Genes: 1154809.3.2020_56.peg

162. Tolfenamic Acid M5B beta-glucuronidase
   Water + Tolfenamic Acid M5B → D-glucuronate + N-(2-Methyl-3-Chloro-5-Hydroxyphenyl)-Anthranilic Acid  (cytosol)
   Genes: 1154809.3.2020_56.peg

163. N-(2-Methyl-3-Chloro-5-Hydroxyphenyl)-Anthranilic Acid beta-glucuronidase
   Water + N-(2-Methyl-3-Chloro-5-Hydroxyphenyl)-Anthranilic Acid → D-glucuronate + proton + Tolfenamic Acid 1B  (cytosol)
   Genes: 1154809.3.2020_56.peg

164. N-(2-Carboxy-3-Chlorophenyl)-Anthranilic Acid beta-glucuronidase
   Water + N-(2-Carboxy-3-Chlorophenyl)-Anthranilic Acid → D-glucuronate + proton + Tolfenamic Acid 4  (cytosol)
   Genes: 1154809.3.2020_56.peg

165. N-(2-Methyl-3-Chloro-4-Metoxyphenyl)-Anthranilic Acid beta-glucuronidase
   Water + N-(2-Methyl-3-Chloro-4-Metoxyphenyl)-Anthranilic Acid → D-glucuronate + proton + Tolfenamic Acid 1X  (cytosol)
   Genes: 1154809.3.2020_56.peg

166. Telmisartan Glucuronide beta-glucuronidase
   Water + Telmisartan Glucuronide → D-glucuronate + proton + Telmisartan  (cytosol)
   Genes: 1154809.3.2020_56.peg

167. Tolcapone N-Acetyl Amino Glucuronide beta-glucuronidase
   Water + Tolcapone N-Acetyl Amino Glucuronide → D-glucuronate + Tolcapone N-Acetyl Amino Metabolite  (cytosol)
   Genes: 1154809.3.2020_56.peg

168. Tolcapone Amine Glucuronide beta-glucuronidase
   Water + Tolcapone Amine Glucuronide → D-glucuronate + Tolcapone Amine Derivative  (cytosol)
   Genes: 1154809.3.2020_56.peg

169. Tolcapone 3-Beta-D-Glucuronide beta-glucuronidase
   Water + Tolcapone 3-Beta-D-Glucuronide → D-glucuronate + Tolcapone  (cytosol)
   Genes: 1154809.3.2020_56.peg

170. Tempol 1-O-Glucuronide And 4-O-Glucoside beta-glucuronidase
   Water + Tempol 1-O-Glucuronide And 4-O-Glucoside → D-glucuronate + proton + Tempol 4-O-Glucoside  (cytosol)
   Genes: 1154809.3.2020_56.peg

171. Tempol 4-O-Glucuronide beta-glucuronidase
   Water + Tempol 4-O-Glucuronide → D-glucuronate + proton + Tempol Hydroxylamine  (cytosol)
   Genes: 1154809.3.2020_56.peg

172. thiomethyl-sulphoxide-acetaminophen-glucuronide beta-glucuronidase
   Water + thiomethyl-sulphoxide-acetaminophen-glucuronide → D-glucuronate + thiomethyl-sulphoxide-conjugate-acetaminophen  (cytosol)
   Genes: 1154809.3.2020_56.peg

173. Eltrombopag M3 (Glucuronide Conjugate) beta-glucuronidase
   2 S-Adenosyl-L-homocysteine + Eltrombopag M3 (Glucuronide Conjugate) + 4 proton + 2 Nicotinamide adenine dinucleotide - reduced → 2 S-Adenosyl-L-methionine + D-glucuronate + 2 Nicotinamide adenine dinucleotide + Sb-611855 (Intermediate Of M3)  (cytosol)
   Genes: 1154809.3.2020_56.peg

174. glucuronide-conjugate of 3-methoxy-acetaminophen beta-glucuronidase
   S-Adenosyl-L-methionine + glucuronide-conjugate of 3-methoxy-acetaminophen + Water → 3-methoxy-acetaminophen + S-Adenosyl-L-homocysteine + D-glucuronate + proton  (cytosol)
   Genes: 1154809.3.2020_56.peg

Subsystem: Drug metabolism